Unassigned in Staphylococcus aureus M0692
Subsystem of AGORA2 Staphylococcus aureus M0692, a genome-scale metabolic model of Staphylococcus aureus M0692, version 2.01. It holds 5 reactions and 4 genes.

1. Propanoate:CoA ligase (AMP-forming) irreversible (r0318i)
   ATP + proton + Propionate -> Propinol adenylate + Diphosphate  (cytosol)
   Genes: U39_RS15790

2. Propinol Adenylate:Coa Ligase (AMP-Forming) Ec:6.2.1.17 Ec:6.2.1.1 (r0220)
   Propinol adenylate + Coenzyme A <-> AMP + proton + Propanoyl-CoA  (cytosol)
   Genes: U39_RS15790

3. ATP:(R)-Glycerate 3-Phosphotransferase Ec:2.7.1.31 (r0339)
   ATP + D-glycerate -> 3-Phospho-D-glycerate + ADP + proton  (cytosol)
   Genes: U39_RS10415 or U39_RS05435

4. Isocitrate:NADP+ Oxidoreductase (Decarboxylating) Ec:1.1.1.42 (r0422)
   Isocitrate + Nicotinamide adenine dinucleotide phosphate <-> oxalatosuccinate(3-) + proton + Nicotinamide adenine dinucleotide phosphate - reduced  (cytosol)
   Genes: U39_RS15600

5. Oxalosuccinate:NADP+ Oxidoreductase (Decarboxylating) Ec:1.1.1.42 (r0082)
   oxalatosuccinate(3-) + proton -> 2-Oxoglutarate + Carbon dioxide  (cytosol)
   Genes: U39_RS15600

Genes: U39_RS15600, U39_RS15790, U39_RS10415, U39_RS05435